One subsystem of (bigg2-clos)-(iHN637).seqplus (SystemsBioinformatics/metadraft), a genome-scale metabolic model of an organism or community that the file does not name: 14 reactions and 12 genes.

1. S-adenosylhomocysteine nucleosidase, EC 3.2.2.9
   H2O + S-Adenosyl-L-homocysteine => Adenine + S-Ribosyl-L-homocysteine  (cytosol)
   Genes: CLJU_RS05255

2. Homoserine O-succinyltransferase, EC 2.3.1.46
   L-Homoserine + Succinyl-CoA => O-Succinyl-L-homoserine + CoA  (cytosol)
   Genes: CLJU_RS11970

3. O-succinylhomoserine lyase (H2S), EC 2.5.1.-, 2.5.1.48
   O-Succinyl-L-homoserine + Hydrogen sulfide <=> Succinate + L-Homocysteine + H+  (cytosol)
   Genes: CLJU_RS03265

4. Methionine synthase, EC 2.1.1.13
   L-Homocysteine + 5-Methyltetrahydrofolate => H+ + L-Methionine + 5,6,7,8-Tetrahydrofolate  (cytosol)
   Genes: CLJU_RS03270

5. Methionine adenosyltransferase, EC 2.5.1.6
   H2O + ATP + L-Methionine => Diphosphate + Phosphate + S-Adenosyl-L-methionine  (cytosol)
   Genes: CLJU_c23550 or CLJU_RS01260

6. Cystathionine beta synthase, EC 4.2.1.22
   L-Serine + L-Homocysteine => H2O + L-Cystathionine  (cytosol)
   Genes: CLJU_RS11990

7. Cystathionine g lyase, EC 4.4.1.1
   H2O + L-Cystathionine => L-Cysteine + 2-Oxobutanoate + Ammonium  (cytosol)
   Genes: CLJU_RS11995

8. Cysteine Desulfhydrase, EC 4.4.1.1, 4.4.1.28, 4.4.1.8
   H2O + L-Cysteine => Pyruvate + Hydrogen sulfide + Ammonium  (cytosol)
   Genes: CLJU_RS11995

9. O acetylhomoserine  thiol  lyase, EC 2.5.1.49
   O Acetyl L homoserine + Hydrogen sulfide => Acetate + H+ + L-Homocysteine  (cytosol)
   Genes: CLJU_RS03265

10. Cysteine synthase, EC 2.5.1.47, 2.5.1.65
   Hydrogen sulfide + O-Acetyl-L-serine => Acetate + L-Cysteine + H+  (cytosol)
   Genes: CLJU_RS11990 or CLJU_RS19355

11. Cystathionine b-lyase, EC 4.4.1.8
   H2O + L-Cystathionine => Pyruvate + L-Homocysteine + Ammonium  (cytosol)
   Genes: CLJU_RS13635

12. L-cysteine sulfinic acid desulfurase, EC 4.1.1.12, 4.4.1.1
   3-Sulfino-L-alanine + 2 H+ => L-Alanine + Sulfur dioxide  (cytosol)
   Genes: CLJU_RS16400

13. Serine O-acetyltransferase, EC 2.3.1.30
   Acetyl-CoA + L-Serine <=> O-Acetyl-L-serine + CoA  (cytosol)
   Genes: CLJU_RS19350

14. Methylthioadenosine nucleosidase, EC 3.2.2.16, 3.2.2.9
   H2O + 5-Methylthioadenosine => Adenine + 5-Methylthio-D-ribose  (cytosol)
   Genes: CLJU_RS05255

Genes: CLJU_RS05255, CLJU_RS11970, CLJU_RS16400, CLJU_RS19350, CLJU_c23550, CLJU_RS01260, CLJU_RS03265, CLJU_RS11995, CLJU_RS03270, CLJU_RS11990, CLJU_RS19355, CLJU_RS13635

Subsystem: Cysteine and Methionine Metabolism